One subsystem of Enterobacter-Hormaechei (paromita98/RECONSTRUCTION-OF-GENOME-SCALE-METABOLIC-MODEL), a genome-scale metabolic model of Enterobacter hormaechei: 5 reactions and 4 genes.

- H+ + ATP + AMP ⇌ 2 ADP in the cytosol. ATP:AMP phosphotransferase (EC 2.7.4.3), encoded by NZ_CP035385_1_1087588_1088229.
- IMP + GTP + L-Aspartate → Phosphate + 2 H+ + GDP + Adenylosuccinate in the cytosol. IMP:L-aspartate ligase (GDP-forming) (EC 6.3.4.4), encoded by NZ_CP035385_1_434871_436166.
- Adenylosuccinate ⇌ AMP + Fumarate in the cytosol. N6-(1,2-dicarboxyethyl)AMP AMP-lyase (fumarate-forming) (EC 4.3.2.2), encoded by NZ_CP035385_1_1800037_1798673.
- SAICAR ⇌ H+ + Fumarate + AICAR in the cytosol. 1-(5'-Phosphoribosyl)-5-amino-4-(N-succinocarboxamide)-imidazole AMP-lyase (EC 4.3.2.2), encoded by NZ_CP035385_1_1800037_1798673.
- H+ + ATP + dAMP ⇌ ADP + dADP in the cytosol. ATP:dAMP phosphotransferase (EC 2.7.4.3), encoded by NZ_CP035385_1_1087588_1088229 or NZ_CP035385_1_122656_122036.

Genes: NZ_CP035385_1_1087588_1088229, NZ_CP035385_1_1800037_1798673, NZ_CP035385_1_434871_436166, NZ_CP035385_1_122656_122036

Subsystem: adenosine ribonucleotides de novo biosynthesis